# Metabolic pathways - Filifactor alocis (part 2 of 3)
KEGG pathway faa01100
Organism: Filifactor alocis (Prokaryotes > Bacteria > Clostridia > Filifactor)
Genes are placed on KEGG's reference pathway by orthology. The organism may not use every step.
Only part of this genome's gene assignments is listed here.

Pimeloyl-ACP biosynthesis, BioC-BioH pathway, malonyl-ACP => pimeloyl-ACP (module M00572, partly present)
Step 2: Malonyl-[acp] methyl ester <=> 3-Ketoglutaryl-[acp] methyl ester. Malonyl-[acp] methyl ester + Malonyl-[acyl-carrier protein] <=> 3-Ketoglutaryl-[acp] methyl ester + CO2 + Acyl-carrier protein (R10115, EC 2.3.1.179). Catalysed by 3-oxoacyl-[acyl-carrier-protein] synthase II: fabF.
Step 3: 3-Ketoglutaryl-[acp] methyl ester <=> 3-Hydroxyglutaryl-[acp] methyl ester. 3-Ketoglutaryl-[acp] methyl ester + NADPH + H+ <=> 3-Hydroxyglutaryl-[acp] methyl ester + NADP+ (R10116, EC 1.1.1.100). Catalysed by 3-oxoacyl-[acyl-carrier protein] reductase: HMPREF0389_00904, fabG, HMPREF0389_01112.
Step 4: 3-Hydroxyglutaryl-[acp] methyl ester <=> Enoylglutaryl-[acp] methyl ester. 3-Hydroxyglutaryl-[acp] methyl ester <=> Enoylglutaryl-[acp] methyl ester + H2O (R10117, EC 4.2.1.59). Catalysed by 3-hydroxyacyl-[acyl-carrier-protein] dehydratase: fabZ.
Step 5: Enoylglutaryl-[acp] methyl ester <=> Glutaryl-[acp] methyl ester. Reaction R10118.
Step 6: Glutaryl-[acp] methyl ester <=> 3-Ketopimeloyl-[acp] methyl ester. Glutaryl-[acp] methyl ester + Malonyl-[acyl-carrier protein] <=> 3-Ketopimeloyl-[acp] methyl ester + CO2 + Acyl-carrier protein (R10119, EC 2.3.1.179). Catalysed by 3-oxoacyl-[acyl-carrier-protein] synthase II: fabF.
Step 7: 3-Ketopimeloyl-[acp] methyl ester <=> 3-Hydroxypimeloyl-[acp] methyl ester. 3-Ketopimeloyl-[acp] methyl ester + NADPH + H+ <=> 3-Hydroxypimeloyl-[acp] methyl ester + NADP+ (R10120, EC 1.1.1.100). Catalysed by 3-oxoacyl-[acyl-carrier protein] reductase: HMPREF0389_00904, fabG, HMPREF0389_01112.
Step 8: 3-Hydroxypimeloyl-[acp] methyl ester <=> Enoylpimeloyl-[acp] methyl ester. 3-Hydroxypimeloyl-[acp] methyl ester <=> Enoylpimeloyl-[acp] methyl ester + H2O (R10121, EC 4.2.1.59). Catalysed by 3-hydroxyacyl-[acyl-carrier-protein] dehydratase: fabZ.
Step 9: Enoylpimeloyl-[acp] methyl ester <=> Pimeloyl-[acyl-carrier protein] methyl ester. Reaction R10122.
Step 10: Pimeloyl-[acyl-carrier protein] methyl ester <=> Pimeloyl-[acyl-carrier protein]. Reaction R09725.

De novo pyrimidine biosynthesis, glutamine (+ PRPP) => UMP (module M00051, partly present)
Step 1: L-Glutamine <=> Carbamoyl phosphate. Reaction R00575.
Step 2: Carbamoyl phosphate <=> N-Carbamoyl-L-aspartate. Carbamoyl phosphate + L-Aspartate <=> Orthophosphate + N-Carbamoyl-L-aspartate (R01397, EC 2.1.3.2). Catalysed by aspartate carbamoyltransferase catalytic subunit: pyrB (HMPREF0389_00791).
Step 3: N-Carbamoyl-L-aspartate <=> (S)-Dihydroorotate. (S)-Dihydroorotate + H2O <=> N-Carbamoyl-L-aspartate (R01993, EC 3.5.2.3). Catalysed by dihydroorotase: HMPREF0389_00790.
Step 4: (S)-Dihydroorotate <=> Orotate. (S)-Dihydroorotate + NAD+ <=> Orotate + H+ + NADH (R01869, EC 1.3.1.14). Catalysed by dihydroorotate dehydrogenase (NAD+) catalytic subunit: HMPREF0389_00787.
Step 5: Orotate + 5-Phospho-alpha-D-ribose 1-diphosphate <=> Orotidine 5'-phosphate. Orotidine 5'-phosphate + Diphosphate <=> Orotate + 5-Phospho-alpha-D-ribose 1-diphosphate (R01870, EC 2.4.2.10). Catalysed by orotate phosphoribosyltransferase: pyrE (HMPREF0389_00786).
Step 6: Orotidine 5'-phosphate <=> UMP. Orotidine 5'-phosphate <=> UMP + CO2 (R00965, EC 4.1.1.23). Catalysed by orotidine-5'-phosphate decarboxylase: pyrF (HMPREF0389_00789).

Guanine ribonucleotide biosynthesis, IMP => GDP,GTP (module M00050, partly present)
Step 1: IMP <=> Xanthosine 5'-phosphate. IMP + NAD+ + H2O <=> Xanthosine 5'-phosphate + NADH + H+ (R01130, EC 1.1.1.205). Catalysed by IMP dehydrogenase: guaB (HMPREF0389_01061).
Step 2: Xanthosine 5'-phosphate <=> GMP. ATP + Xanthosine 5'-phosphate + Ammonia <=> AMP + Diphosphate + GMP (R01230, EC 6.3.5.2). Catalysed by GMP synthase (glutamine-hydrolysing): guaA (HMPREF0389_01060). Alternatively: ATP + Xanthosine 5'-phosphate + L-Glutamine + H2O <=> AMP + Diphosphate + GMP + L-Glutamate (R01231, EC 6.3.5.2). Catalysed by GMP synthase (glutamine-hydrolysing): guaA.
Step 3: GMP <=> GDP. ATP + GMP <=> ADP + GDP (R00332, EC 2.7.4.8). Catalysed by guanylate kinase: gmk (HMPREF0389_00062).
Step 4: GDP <=> GTP. Reaction R00330.

Deoxyribonucleotide biosynthesis, ADP/GDP/CDP/UDP => dATP/dGTP/dCTP/dUTP (module M00053, partly present)
Step 1: ADP <=> dADP. dADP + Thioredoxin disulfide + H2O <=> Thioredoxin + ADP (R02017, EC 1.17.4.1). Catalysed by ribonucleoside-diphosphate reductase alpha chain: HMPREF0389_01621; ribonucleoside-diphosphate reductase beta chain: HMPREF0389_01622.
Step 2: dADP <=> dATP. Reaction R01137.
Step 3: New starting compound: GDP <=> dGDP. dGDP + Thioredoxin disulfide + H2O <=> GDP + Thioredoxin (R02019, EC 1.17.4.1). Catalysed by ribonucleoside-diphosphate reductase alpha chain: HMPREF0389_01621; ribonucleoside-diphosphate reductase beta chain: HMPREF0389_01622.
Step 4: dGDP <=> dGTP. Reaction R01857.
Step 5: New starting compound: CDP <=> dCDP. dCDP + Thioredoxin disulfide + H2O <=> Thioredoxin + CDP (R02024, EC 1.17.4.1). Catalysed by ribonucleoside-diphosphate reductase alpha chain: HMPREF0389_01621; ribonucleoside-diphosphate reductase beta chain: HMPREF0389_01622.
Step 6: dCDP <=> dCTP. Reaction R02326.
Step 7: New starting compound: UDP <=> dUDP. dUDP + Thioredoxin disulfide + H2O <=> Thioredoxin + UDP (R02018, EC 1.17.4.1). Catalysed by ribonucleoside-diphosphate reductase alpha chain: HMPREF0389_01621; ribonucleoside-diphosphate reductase beta chain: HMPREF0389_01622.
Step 8: dUDP <=> dUTP. Reaction R02331.

Fatty acid biosynthesis, initiation (module M00082, partly present)
Step 1: Acetyl-CoA <=> Malonyl-CoA. ATP + Acetyl-CoA + HCO3- <=> ADP + Orthophosphate + Malonyl-CoA (R00742, EC 6.4.1.2). Catalysed by acetyl-CoA carboxylase, biotin carboxylase subunit: accC (HMPREF0389_00937); acetyl-CoA carboxylase carboxyl transferase subunit alpha: accA (HMPREF0389_00935); acetyl-CoA carboxylase biotin carboxyl carrier protein: accB (HMPREF0389_00938).
Step 2: Malonyl-CoA <=> Malonyl-[acyl-carrier protein]. Malonyl-CoA + Acyl-carrier protein <=> CoA + Malonyl-[acyl-carrier protein] (R01626, EC 2.3.1.39). Catalysed by [acyl-carrier-protein] S-malonyltransferase: HMPREF0389_00931.
Step 3: From the substrate of step 1: Acetyl-CoA <=> Acetyl-[acyl-carrier protein]. Reaction R01624.
Step 4: Acetyl-[acyl-carrier protein] + Malonyl-[acyl-carrier protein] <=> Acetoacetyl-[acp]. Reaction R04355 (fabF), as in step 1 of module M00083.
* Alternative to steps 3-4: Acetyl-CoA + Malonyl-[acyl-carrier protein] <=> Acetoacetyl-[acp]. Acetyl-CoA + Malonyl-[acyl-carrier protein] <=> Acetoacetyl-[acp] + CoA + CO2 (R10707, EC 2.3.1.180). Catalysed by 3-oxoacyl-[acyl-carrier-protein] synthase III: fabHA (HMPREF0389_00934).

Pyrimidine deoxyribonucleotide biosynthesis, UDP => dTTP (module M00938, partly present)
Step 1: UDP <=> dUDP. Reaction R02018 (HMPREF0389_01621, HMPREF0389_01622), as in step 7 of module M00053.
Step 2: dUDP <=> dUTP. Reaction R02331.
Step 3: dUTP <=> dUMP. dUTP + H2O <=> dUMP + Diphosphate (R02100, EC 3.6.1.23). Catalysed by dUTP diphosphatase: dut (HMPREF0389_00451).
Step 4: dUMP <=> dTMP. dUMP + 5,10-Methylenetetrahydrofolate <=> Dihydrofolate + dTMP (R02101, EC 2.1.1.45). Catalysed by thymidylate synthase: thyA (HMPREF0389_01115).
Step 5: dTMP <=> dTDP. ATP + dTMP <=> ADP + dTDP (R02094, EC 2.7.4.9). Catalysed by dTMP kinase: HMPREF0389_00587.
Step 6: dTDP <=> dTTP. Reaction R02093.

C10-C20 isoprenoid biosynthesis, bacteria (module M00364, partly present)
Step 1: Dimethylallyl diphosphate + Isopentenyl diphosphate <=> Geranyl diphosphate. Dimethylallyl diphosphate + Isopentenyl diphosphate <=> Diphosphate + Geranyl diphosphate (R01658, EC 2.5.1.1). Catalysed by geranylgeranyl diphosphate synthase, type II: HMPREF0389_00511.
Step 2: Geranyl diphosphate + Isopentenyl diphosphate <=> trans,trans-Farnesyl diphosphate. Geranyl diphosphate + Isopentenyl diphosphate <=> Diphosphate + trans,trans-Farnesyl diphosphate (R02003, EC 2.5.1.10). Catalysed by geranylgeranyl diphosphate synthase, type II: HMPREF0389_00511.
Step 3: trans,trans-Farnesyl diphosphate + Isopentenyl diphosphate <=> Geranylgeranyl diphosphate. trans,trans-Farnesyl diphosphate + Isopentenyl diphosphate <=> Diphosphate + Geranylgeranyl diphosphate (R02061, EC 2.5.1.29). Catalysed by geranylgeranyl diphosphate synthase, type II: HMPREF0389_00511.

Pyrimidine ribonucleotide biosynthesis, UMP => UDP/UTP,CDP/CTP (module M00052, partly present)
Step 1: UMP <=> UDP. ATP + UMP <=> ADP + UDP (R00158, EC 2.7.4.22). Catalysed by uridylate kinase: pyrH (HMPREF0389_00107).
Step 2: UDP <=> UTP. Reaction R00156.
Step 3: UTP <=> CTP. ATP + UTP + Ammonia <=> ADP + Orthophosphate + CTP (R00571, EC 6.3.4.2). Catalysed by CTP synthase: pyrG (HMPREF0389_01131). Alternatively: ATP + UTP + L-Glutamine + H2O <=> ADP + Orthophosphate + CTP + L-Glutamate (R00573, EC 6.3.4.2). Catalysed by CTP synthase: pyrG.
Step 4: CTP <=> CDP. Reaction R00570.

Biotin biosynthesis, pimeloyl-ACP/CoA => biotin (module M00123, partly present)
Step 1: Pimeloyl-[acyl-carrier protein] <=> 8-Amino-7-oxononanoate. Reaction R10124.
Step 2: New starting compound: Pimeloyl-CoA <=> 8-Amino-7-oxononanoate. Reaction R03210.
Step 3: 8-Amino-7-oxononanoate <=> 7,8-Diaminononanoate. S-Adenosyl-L-methionine + 8-Amino-7-oxononanoate <=> S-Adenosyl-4-methylthio-2-oxobutanoate + 7,8-Diaminononanoate (R03231, EC 2.6.1.62). Catalysed by adenosylmethionine---8-amino-7-oxononanoate aminotransferase: bioA (HMPREF0389_01613).
Step 4: 7,8-Diaminononanoate <=> Dethiobiotin. ATP + 7,8-Diaminononanoate + CO2 <=> ADP + Orthophosphate + Dethiobiotin (R03182, EC 6.3.3.3). Catalysed by dethiobiotin synthetase: bioD (HMPREF0389_01612).
Step 5: Dethiobiotin <=> Biotin. Dethiobiotin + Sulfur donor + 2 S-Adenosyl-L-methionine + 2 e- + 2 H+ <=> Biotin + 2 L-Methionine + 2 5'-Deoxyadenosine (R01078, EC 2.8.1.6). Catalysed by biotin synthase: bioB (HMPREF0389_00860), hydE (HMPREF0389_01136).

Methionine degradation (module M00035, partly present)
Step 1: L-Methionine <=> S-Adenosyl-L-methionine. Orthophosphate + Diphosphate + S-Adenosyl-L-methionine <=> ATP + L-Methionine + H2O (R00177, EC 2.5.1.6). Catalysed by S-adenosylmethionine synthetase: metK (HMPREF0389_01626).
Step 2: S-Adenosyl-L-methionine <=> S-Adenosyl-L-homocysteine. S-Adenosyl-L-methionine + DNA cytosine <=> S-Adenosyl-L-homocysteine + 5-Methylcytosine in DNA (R04858, EC 2.1.1.37). Catalysed by DNA (cytosine-5)-methyltransferase 1: dcm (HMPREF0389_00231), dcm (HMPREF0389_01155).
Step 3: S-Adenosyl-L-homocysteine <=> L-Homocysteine. Reaction R00192.
Step 4: L-Serine + L-Homocysteine <=> L-Cystathionine. Reaction R01290.

Further reactions
* Hexanoyl-CoA <=> trans-Hex-2-enoyl-CoA. Hexanoyl-CoA + FAD <=> trans-Hex-2-enoyl-CoA + FADH2 (R04751, EC 1.3.8.1). Catalysed by butyryl-CoA dehydrogenase: HMPREF0389_00744.
* 3-Oxohexanoyl-CoA <=> Butanoyl-CoA + Acetyl-CoA. Acetyl-CoA + Butanoyl-CoA <=> CoA + 3-Oxohexanoyl-CoA (R01177, EC 2.3.1.9). Catalysed by acetyl-CoA C-acetyltransferase: HMPREF0389_00745.
* Butanoyl-CoA <=> Crotonoyl-CoA. Butanoyl-CoA + FAD <=> FADH2 + Crotonoyl-CoA (R01175, EC 1.3.8.1). Catalysed by butyryl-CoA dehydrogenase: HMPREF0389_00744.
* Crotonoyl-CoA <=> (S)-3-Hydroxybutanoyl-CoA. (S)-3-Hydroxybutanoyl-CoA <=> Crotonoyl-CoA + H2O (R03026, EC 4.2.1.150). Catalysed by short-chain-enoyl-CoA hydratase: crt (HMPREF0389_00747).
* Acetoacetyl-CoA <=> Acetyl-CoA. 2 Acetyl-CoA <=> CoA + Acetoacetyl-CoA (R00238, EC 2.3.1.9). Catalysed by acetyl-CoA C-acetyltransferase: HMPREF0389_00745.
* Acetyl-CoA <=> Pyruvate. 2 Reduced ferredoxin + Acetyl-CoA + CO2 + 2 H+ <=> 2 Oxidized ferredoxin + Pyruvate + CoA (R01196, EC 1.2.7.1). Catalysed by pyruvate-ferredoxin/flavodoxin oxidoreductase: nifJ (HMPREF0389_01687).
* Acetyl-CoA <=> Pyruvate. Pyruvate + CoA + Oxidized flavodoxin <=> Acetyl-CoA + CO2 + Reduced flavodoxin (R10866, EC 1.2.8.1). Catalysed by pyruvate-ferredoxin/flavodoxin oxidoreductase: nifJ.
* Pyruvate <=> Phosphoenolpyruvate. ATP + Pyruvate + H2O <=> AMP + Phosphoenolpyruvate + Orthophosphate (R00199, EC 2.7.9.2). Catalysed by pyruvate, water dikinase: HMPREF0389_00002.
* Pyruvate <=> Phosphoenolpyruvate. ATP + Pyruvate + Orthophosphate <=> AMP + Phosphoenolpyruvate + Diphosphate (R00206, EC 2.7.9.1). Catalysed by pyruvate, orthophosphate dikinase: ppdK (HMPREF0389_00680).
* Pyruvate <=> Oxaloacetate. ATP + Pyruvate + HCO3- <=> ADP + Orthophosphate + Oxaloacetate (R00344, EC 6.4.1.1). Catalysed by pyruvate carboxylase: pyc (HMPREF0389_00473).
* (R)-3-Hydroxybutanoyl-CoA <=> Crotonoyl-CoA. (R)-3-Hydroxybutanoyl-CoA <=> Crotonoyl-CoA + H2O (R03027, EC 4.2.1.55). Catalysed by 3-hydroxybutyryl-CoA dehydratase: HMPREF0389_01599.
* 2-Oxoglutarate <=> L-Glutamate. L-Glutamate + NADP+ + H2O <=> 2-Oxoglutarate + Ammonia + NADPH + H+ (R00248, EC 1.4.1.13). Catalysed by glutamate synthase (NADPH) small chain: gltA (HMPREF0389_00044).
* Dihydropteroate <=> Dihydrofolate. ATP + Dihydropteroate + L-Glutamate <=> ADP + Orthophosphate + Dihydrofolate (R02237, EC 6.3.2.12, 6.3.2.17). Catalysed by dihydrofolate synthase / folylpolyglutamate synthase: folC (HMPREF0389_00099), folC (HMPREF0389_00289).
* 5'-Methylthioadenosine <=> 5-Methylthio-D-ribose. 5'-Methylthioadenosine + H2O <=> Adenine + 5-Methylthio-D-ribose (R01401, EC 3.2.2.9). Catalysed by adenosylhomocysteine nucleosidase: HMPREF0389_01114.
* L-Histidinol phosphate <=> L-Histidinol. L-Histidinol phosphate + H2O <=> L-Histidinol + Orthophosphate (R03013, EC 3.1.3.15). Catalysed by histidinol-phosphatase (PHP family): HMPREF0389_01088.
* L-Glutamate <=> L-Glutamyl-tRNA(Glu). tRNA(Glu) + L-Glutamate + ATP <=> L-Glutamyl-tRNA(Glu) + Diphosphate + AMP (R05578, EC 6.1.1.24). Catalysed by nondiscriminating glutamyl-tRNA synthetase: gltX (HMPREF0389_01604).
* 2-Phosphoglycolate <=> Glycolate. 2-Phosphoglycolate + H2O <=> Glycolate + Orthophosphate (R01334, EC 3.1.3.18). Catalysed by phosphoglycolate phosphatase: HMPREF0389_00883, HMPREF0389_01129.
* Uridine <=> alpha-D-Ribose 1-phosphate. Uridine + Orthophosphate <=> Uracil + alpha-D-Ribose 1-phosphate (R01876, EC 2.4.2.2). Catalysed by pyrimidine-nucleoside phosphorylase: pyn (HMPREF0389_01010).
* Guanosine <=> alpha-D-Ribose 1-phosphate. Guanosine + Orthophosphate <=> Guanine + alpha-D-Ribose 1-phosphate (R02147, EC 2.4.2.1). Catalysed by purine-nucleoside phosphorylase: HMPREF0389_01007.
* Adenylyl-[sulfur-carrier protein] <=> Thiocarboxy-[sulfur-carrier protein]. [Enzyme]-S-sulfanylcysteine + Adenylyl-[sulfur-carrier protein] + Reduced acceptor <=> AMP + Thiocarboxy-[sulfur-carrier protein] + [Enzyme]-cysteine + Acceptor (R07461, EC 2.8.1.4). Catalysed by tRNA uracil 4-sulfurtransferase: thiI (HMPREF0389_00287).
* L-Tyrosine <=> Iminoglycine. L-Tyrosine + S-Adenosyl-L-methionine + Reduced acceptor <=> Iminoglycine + 4-Cresol + 5'-Deoxyadenosine + L-Methionine + Acceptor (R10246, EC 4.1.99.19). Catalysed by 2-iminoacetate synthase: hydG (HMPREF0389_01137).
* N-Succinyl-2-L-amino-6-oxoheptanedioate <=> N-Succinyl-LL-2,6-diaminoheptanedioate. N-Succinyl-LL-2,6-diaminoheptanedioate + 2-Oxoglutarate <=> N-Succinyl-2-L-amino-6-oxoheptanedioate + L-Glutamate (R04475, EC 2.6.1.17). Catalysed by acetylornithine/N-succinyldiaminopimelate aminotransferase: argD.
* L-Homoserine <=> O-Succinyl-L-homoserine. Succinyl-CoA + L-Homoserine <=> CoA + O-Succinyl-L-homoserine (R01777, EC 2.3.1.46). Catalysed by homoserine O-succinyltransferase/O-acetyltransferase: metA (HMPREF0389_00870).
* (3S)-3-Hydroxyadipyl-CoA <=> 3-Oxoadipyl-CoA. (3S)-3-Hydroxyadipyl-CoA + NAD+ <=> 3-Oxoadipyl-CoA + NADH + H+ (R06941, EC 1.1.1.157). Catalysed by 3-hydroxybutyryl-CoA dehydrogenase: HMPREF0389_00746.
* Oxaloacetate <=> L-Aspartate. L-Aspartate + 2-Oxoglutarate <=> Oxaloacetate + L-Glutamate (R00355, EC 2.6.1.1). Catalysed by aspartate aminotransferase: HMPREF0389_00493, HMPREF0389_00952, HMPREF0389_01442.
* Anthraniloyl-CoA <=> 2-Methylquinolin-4-ol. Anthraniloyl-CoA + 2 Malonyl-CoA <=> 2-Methylquinolin-4-ol + 3 CO2 + 3 CoA (R12049, EC 2.3.1.-). Catalysed by acyl carrier protein: acpP (HMPREF0389_00939).
* Indoleglycerol phosphate <=> Indole. Indoleglycerol phosphate <=> Indole + D-Glyceraldehyde 3-phosphate (R02340, EC 4.2.1.20). Catalysed by tryptophan synthase beta chain: trpB (HMPREF0389_00615).
* Inosine <=> Hypoxanthine. Inosine + Orthophosphate <=> Hypoxanthine + alpha-D-Ribose 1-phosphate (R01863, EC 2.4.2.1). Catalysed by purine-nucleoside phosphorylase: HMPREF0389_01007.
* Thiamin monophosphate <=> Thiamine. Thiamin monophosphate + H2O <=> Thiamine + Orthophosphate (R02135, EC 3.1.3.100). Catalysed by ribosome biogenesis GTPase / thiamine phosphate phosphatase: rsgA (HMPREF0389_00440).
* Thiamine <=> Thiamin diphosphate. ATP + Thiamine <=> AMP + Thiamin diphosphate (R00619, EC 2.7.6.2). Catalysed by thiamine pyrophosphokinase: HMPREF0389_00438.
* 2-trans,6-trans-Farnesal <=> Farnesoic acid. 2-trans,6-trans-Farnesal + NAD+ + H2O <=> Farnesoic acid + NADH + H+ (R08146, EC 1.2.1.3). Catalysed by aldehyde dehydrogenase (NAD+): HMPREF0389_01027.
* S-Adenosyl-L-homocysteine <=> S-Ribosyl-L-homocysteine. S-Adenosyl-L-homocysteine + H2O <=> S-Ribosyl-L-homocysteine + Adenine (R00194, EC 3.2.2.9). Catalysed by adenosylhomocysteine nucleosidase: HMPREF0389_01114.
* Ammonia <=> L-Glutamine. ATP + L-Glutamate + Ammonia <=> ADP + Orthophosphate + L-Glutamine (R00253, EC 6.3.1.2). Catalysed by glutamine synthetase: glnA (HMPREF0389_00474).
* Indoleglycerol phosphate <=> L-Tryptophan. L-Serine + Indoleglycerol phosphate <=> L-Tryptophan + D-Glyceraldehyde 3-phosphate + H2O (R02722, EC 4.2.1.20). Catalysed by tryptophan synthase beta chain: trpB.
* D-glycero-beta-D-manno-Heptose 1,7-bisphosphate <=> D-glycero-beta-D-manno-Heptose 1-phosphate. D-glycero-beta-D-manno-Heptose 1,7-bisphosphate + H2O <=> D-glycero-beta-D-manno-Heptose 1-phosphate + Orthophosphate (R05647, EC 3.1.3.82). Catalysed by D-glycero-D-manno-heptose 1,7-bisphosphate phosphatase: gmhB (HMPREF0389_01481).
* L-Tyrosine <=> 3-(4-Hydroxyphenyl)pyruvate. L-Tyrosine + 2-Oxoglutarate <=> 3-(4-Hydroxyphenyl)pyruvate + L-Glutamate (R00734, EC 2.6.1.1). Catalysed by aspartate aminotransferase: HMPREF0389_00493, HMPREF0389_00952, HMPREF0389_01442.
* Propanoyl-CoA <=> Propenoyl-CoA. Electron-transferring flavoprotein + Propanoyl-CoA <=> Reduced electron-transferring flavoprotein + Propenoyl-CoA (R04432, EC 1.3.8.1). Catalysed by butyryl-CoA dehydrogenase: HMPREF0389_00744.
* L-Serine <=> Pyruvate. L-Serine <=> Pyruvate + Ammonia (R00220, EC 4.3.1.17). Catalysed by L-serine dehydratase: sdaAB (HMPREF0389_01608), sdaAA (HMPREF0389_01609).
* 3-Aminopropanal <=> beta-Alanine. 3-Aminopropanal + NAD+ + H2O <=> beta-Alanine + NADH + H+ (R00904, EC 1.2.1.3). Catalysed by aldehyde dehydrogenase (NAD+): HMPREF0389_01027.
* 8-Amino-7-(carboxyamino)nonanoate <=> Dethiobiotin. 8-Amino-7-(carboxyamino)nonanoate + ATP <=> Dethiobiotin + ADP + Orthophosphate (R12934, EC 6.3.3.3). Catalysed by dethiobiotin synthetase: bioD.
* Decaprenol phosphate + UDP-N-acetyl-D-glucosamine <=> GlcNAc-pyrophosphoryldecaprenol. UDP-N-acetyl-D-glucosamine + Decaprenol phosphate <=> UMP + GlcNAc-pyrophosphoryldecaprenol (R12075, EC 2.7.8.35). Catalysed by UDP-GlcNAc:undecaprenyl-phosphate/decaprenyl-phosphate GlcNAc-1-phosphate transferase: HMPREF0389_00982.
* AMP <=> ADP. ATP + AMP <=> 2 ADP (R00127, EC 2.7.4.3). Catalysed by adenylate kinase: HMPREF0389_00826.
* L-Arginine <=> Agmatine. L-Arginine <=> Agmatine + CO2 (R00566, EC 4.1.1.19). Catalysed by arginine decarboxylase: speA (HMPREF0389_00102).
* N4-Acetylaminobutanal <=> 4-Acetamidobutanoate. N4-Acetylaminobutanal + NAD+ + H2O <=> 4-Acetamidobutanoate + NADH + H+ (R05050, EC 1.2.1.3). Catalysed by aldehyde dehydrogenase (NAD+): HMPREF0389_01027.
* 1-Acyl-sn-glycerol 3-phosphate <=> Phosphatidate. Phosphatidate + CoA <=> 1-Acyl-sn-glycerol 3-phosphate + Acyl-CoA (R02241, EC 2.3.1.51). Catalysed by 1-acyl-sn-glycerol-3-phosphate acyltransferase: HMPREF0389_00754.
* 2,5-Dioxopentanoate <=> 2-Oxoglutarate. 2,5-Dioxopentanoate + NADP+ + H2O <=> 2-Oxoglutarate + NADPH + H+ (R00264, EC 1.2.1.3). Catalysed by aldehyde dehydrogenase (NAD+): HMPREF0389_01027.
* (S)-1-Pyrroline-5-carboxylate <=> L-Proline. L-Proline + NAD+ <=> (S)-1-Pyrroline-5-carboxylate + NADH + H+ (R01248, EC 1.5.1.2). Catalysed by pyrroline-5-carboxylate reductase: proC.
* D-glycero-alpha-D-manno-Heptose 1,7-bisphosphate <=> D-glycero-alpha-D-manno-Heptose 1-phosphate. D-glycero-alpha-D-manno-Heptose 1,7-bisphosphate + H2O <=> D-glycero-alpha-D-manno-Heptose 1-phosphate + Orthophosphate (R09771, EC 3.1.3.83). Catalysed by D-glycero-D-manno-heptose 1,7-bisphosphate phosphatase: gmhB.
* 3-Phospho-D-glycerate <=> 3-Phosphonooxypyruvate. 3-Phospho-D-glycerate + NAD+ <=> 3-Phosphonooxypyruvate + NADH + H+ (R01513, EC 1.1.1.95). Catalysed by D-3-phosphoglycerate dehydrogenase / 2-oxoglutarate reductase: pdxB (HMPREF0389_00685), pdxB (HMPREF0389_00948), pdxB (HMPREF0389_01194).
* Chorismate <=> Prephenate (R01715, EC 5.4.99.5). Catalysed by chorismate mutase: HMPREF0389_00371.
* Phenylpyruvate <=> L-Phenylalanine. L-Phenylalanine + 2-Oxoglutarate <=> Phenylpyruvate + L-Glutamate (R00694, EC 2.6.1.1). Catalysed by aspartate aminotransferase: HMPREF0389_00493, HMPREF0389_00952, HMPREF0389_01442.
* alpha-D-Glucose 6-phosphate <=> D-Glucose 1-phosphate. D-Glucose 1-phosphate <=> alpha-D-Glucose 6-phosphate (R00959, EC 5.4.2.2). Catalysed by phosphoglucomutase: HMPREF0389_00891.
* L-Ornithine <=> D-Ornithine (R00672, EC 5.1.1.12). Catalysed by ornithine racemase: HMPREF0389_00465.
* D-Glucose 1-phosphate <=> D-Glucose 6-phosphate (R08639, EC 5.4.2.2). Catalysed by phosphoglucomutase: HMPREF0389_00891.
* UDP-N-acetyl-alpha-D-glucosamine <=> UDP-N-acetyl-D-mannosamine (R00420, EC 5.1.3.14). Catalysed by UDP-N-acetylglucosamine 2-epimerase (non-hydrolysing): HMPREF0389_01507.
* D-Ribose 5-phosphate <=> 5-Phospho-alpha-D-ribose 1-diphosphate. ATP + D-Ribose 5-phosphate <=> AMP + 5-Phospho-alpha-D-ribose 1-diphosphate (R01049, EC 2.7.6.1). Catalysed by ribose-phosphate pyrophosphokinase: prs (HMPREF0389_00576).
* D-Ribose 5-phosphate + D-Glyceraldehyde 3-phosphate + L-Glutamine <=> Pyridoxal phosphate. D-Ribose 5-phosphate + D-Glyceraldehyde 3-phosphate + L-Glutamine <=> Pyridoxal phosphate + L-Glutamate + 3 H2O + Orthophosphate (R10089, EC 4.3.3.6). Catalysed by pyridoxal 5'-phosphate synthase pdxS subunit: HMPREF0389_00858.
* Malonyl-[acyl-carrier protein] + Hexadecanoyl-[acp] <=> 3-Oxostearoyl-[acp]. Hexadecanoyl-[acp] + Malonyl-[acyl-carrier protein] <=> 3-Oxostearoyl-[acp] + Acyl-carrier protein + CO2 (R07762, EC 2.3.1.179). Catalysed by 3-oxoacyl-[acyl-carrier-protein] synthase II: fabF.
* 3-Oxostearoyl-[acp] <=> (3R)-3-Hydroxyoctadecanoyl-[acyl-carrier protein]. 3-Oxostearoyl-[acp] + NADPH + H+ <=> (3R)-3-Hydroxyoctadecanoyl-[acyl-carrier protein] + NADP+ (R07763, EC 1.1.1.100). Catalysed by 3-oxoacyl-[acyl-carrier protein] reductase: HMPREF0389_00904, fabG, HMPREF0389_01112.
* (3R)-3-Hydroxyoctadecanoyl-[acyl-carrier protein] <=> (2E)-Octadecenoyl-[acp]. (3R)-3-Hydroxyoctadecanoyl-[acyl-carrier protein] <=> (2E)-Octadecenoyl-[acp] + H2O (R07764, EC 2.3.1.-, 4.2.1.-). Catalysed by 3-hydroxyacyl-[acyl-carrier-protein] dehydratase: fabZ.
* (2E)-Octadecenoyl-[acp] <=> Octadecanoyl-[acyl-carrier protein]. (2E)-Octadecenoyl-[acp] + NADH + H+ <=> Octadecanoyl-[acyl-carrier protein] + NAD+ (R07765, EC 1.3.1.9). Catalysed by enoyl-[acyl-carrier protein] reductase II: HMPREF0389_00933.
* CoA <=> Acyl-carrier protein. CoA + Apo-[acyl-carrier protein] <=> Adenosine 3',5'-bisphosphate + Acyl-carrier protein (R01625, EC 2.7.8.7). Catalysed by holo-[acyl-carrier protein] synthase: acpS (HMPREF0389_00346).
* Acetoacetyl-CoA <=> (S)-3-Hydroxybutanoyl-CoA. (S)-3-Hydroxybutanoyl-CoA + NADP+ <=> Acetoacetyl-CoA + NADPH + H+ (R01976, EC 1.1.1.157). Catalysed by 3-hydroxybutyryl-CoA dehydrogenase: HMPREF0389_00746.
* (R)-3-Hydroxybutanoyl-CoA <=> Poly-beta-hydroxybutyrate. n (R)-3-Hydroxybutanoyl-CoA <=> Poly-beta-hydroxybutyrate + n CoA (R04254, EC 2.3.1.304). Catalysed by poly[(R)-3-hydroxyalkanoate] polymerase subunit PhaC: phaC (HMPREF0389_01601); poly[(R)-3-hydroxyalkanoate] polymerase subunit PhaE: phaE (HMPREF0389_01600).
* Propanoyl-CoA <=> Propanoyl phosphate. Propanoyl-CoA + Orthophosphate <=> Propanoyl phosphate + CoA (R00921, EC 2.3.1.8). Catalysed by phosphate acetyltransferase: pta.
* L-Glutamate <=> L-Glutamine. L-Glutamine + H2O <=> L-Glutamate + Ammonia (R00256, EC 3.5.1.2). Catalysed by glutaminase: glsA (HMPREF0389_00568), glsA (HMPREF0389_01063).
* L-Glutamate <=> D-Glutamate (R00260, EC 5.1.1.3). Catalysed by glutamate racemase: murI (HMPREF0389_00100).
* 2-Oxoglutarate <=> L-Glutamate. 2 L-Glutamate + NADP+ <=> L-Glutamine + 2-Oxoglutarate + NADPH + H+ (R00114, EC 1.4.1.13). Catalysed by glutamate synthase (NADPH) small chain: gltA.
* 2-Oxoglutarate <=> L-Glutamate. L-Glutamate + NAD+ + H2O <=> 2-Oxoglutarate + Ammonia + NADH + H+ (R00243, EC 1.4.1.2). Catalysed by glutamate dehydrogenase: gluD (HMPREF0389_01649), gluD (HMPREF0389_01716).
* (4R)-4-Hydroxy-2-oxoglutarate <=> L-erythro-4-Hydroxyglutamate. L-erythro-4-Hydroxyglutamate + 2-Oxoglutarate <=> (4R)-4-Hydroxy-2-oxoglutarate + L-Glutamate (R05052, EC 2.6.1.1). Catalysed by aspartate aminotransferase: HMPREF0389_00493, HMPREF0389_00952, HMPREF0389_01442.
* Pyridoxine <=> Pyridoxine phosphate. ATP + Pyridoxine <=> ADP + Pyridoxine phosphate (R01909, EC 2.7.1.35). Catalysed by pyridoxine kinase: HMPREF0389_00428.
* Ammonia <=> Hydroxylamine. Ammonia + NAD+ + H2O <=> Hydroxylamine + NADH + H+ (R00143, EC 1.7.99.1). Catalysed by hydroxylamine reductase: hcp (HMPREF0389_01614).
* Ammonia <=> Carbamoyl phosphate. ATP + Ammonia + HCO3- <=> ADP + Carbamoyl phosphate + H2O (R00150, EC 2.7.2.2). Catalysed by carbamate kinase: arcC (HMPREF0389_00535).
* L-Aspartate <=> D-Aspartate (R00491, EC 5.1.1.13). Catalysed by aspartate racemase: HMPREF0389_01587.
* Acetate <=> Acetyl-CoA. ATP + Acetate + CoA <=> ADP + Acetyl-CoA + Orthophosphate (R00229, EC 6.2.1.13). Catalysed by acetate---CoA ligase (ADP-forming) subunit alpha: HMPREF0389_00226.
* Acetaldehyde <=> Acetate. Acetaldehyde + NAD+ + H2O <=> Acetate + NADH + H+ (R00710, EC 1.2.1.3). Catalysed by aldehyde dehydrogenase (NAD+): HMPREF0389_01027.
* alpha-D-Ribose 1-methylphosphonate 5-triphosphate <=> alpha-D-Ribose 1-methylphosphonate 5-phosphate. alpha-D-Ribose 1-methylphosphonate 5-triphosphate + H2O <=> alpha-D-Ribose 1-methylphosphonate 5-phosphate + Diphosphate (R10186, EC 3.6.1.63). Catalysed by alpha-D-ribose 1-methylphosphonate 5-triphosphate diphosphatase: HMPREF0389_01222.
* L-Cysteate <=> 3-Sulfopyruvate. L-Cysteate + 2-Oxoglutarate <=> 3-Sulfopyruvate + L-Glutamate (R02433, EC 2.6.1.1). Catalysed by aspartate aminotransferase: HMPREF0389_00493, HMPREF0389_00952, HMPREF0389_01442.
* D-Alanine <=> D-Alanyl-D-alanine. ATP + 2 D-Alanine <=> ADP + Orthophosphate + D-Alanyl-D-alanine (R01150, EC 6.3.2.4). Catalysed by D-alanine-D-alanine ligase: HMPREF0389_00532.
* 3-Sulfinylpyruvate <=> 3-Sulfino-L-alanine. 3-Sulfino-L-alanine + 2-Oxoglutarate <=> 3-Sulfinylpyruvate + L-Glutamate (R02619, EC 2.6.1.1). Catalysed by aspartate aminotransferase: HMPREF0389_00493, HMPREF0389_00952, HMPREF0389_01442.
* L-Cysteine + [Enzyme]-cysteine <=> [Enzyme]-S-sulfanylcysteine. [Enzyme]-cysteine + L-Cysteine <=> [Enzyme]-S-sulfanylcysteine + L-Alanine (R07460, EC 2.8.1.7). Catalysed by cysteine desulfurase: nifS (HMPREF0389_00134), HMPREF0389_00286.
* Mercaptopyruvate <=> L-Cysteine. L-Cysteine + 2-Oxoglutarate <=> Mercaptopyruvate + Glutamate (R00896, EC 2.6.1.1). Catalysed by aspartate aminotransferase: HMPREF0389_00493, HMPREF0389_00952, HMPREF0389_01442.
* Phosphoenolpyruvate <=> Pyruvate. Nucleoside triphosphate + Pyruvate <=> NDP + Phosphoenolpyruvate (R02320, EC 2.7.1.40). Catalysed by pyruvate kinase: pyk.
* Oxaloacetate <=> Pyruvate. Oxaloacetate + 2 Sodium cation <=> Pyruvate + CO2 + 2 Sodium cation (R12212, EC 7.2.4.2). Catalysed by carboxybiotin decarboxylase: HMPREF0389_01468, HMPREF0389_01641.
* L-Threonine O-3-phosphate <=> D-1-Aminopropan-2-ol O-phosphate. L-Threonine O-3-phosphate <=> D-1-Aminopropan-2-ol O-phosphate + CO2 (R06530, EC 4.1.1.81). Catalysed by threonine-phosphate decarboxylase: HMPREF0389_00117.
* D-Glutamate <=> D-Glutamine. D-Glutamine + H2O <=> D-Glutamate + Ammonia (R01579, EC 3.5.1.2). Catalysed by glutaminase: glsA.
* 5'-Methylthioadenosine <=> 5'-S-Methyl-5'-thioinosine. 5'-Methylthioadenosine + H2O <=> 5'-S-Methyl-5'-thioinosine + Ammonia (R09660, EC 3.5.4.31). Catalysed by 5-methylthioadenosine/S-adenosylhomocysteine deaminase: HMPREF0389_00514.
* 4-Hydroxybutanoic acid <=> 4-Hydroxybutyryl-CoA. 4-Hydroxybutanoic acid + Acetyl-CoA <=> 4-Hydroxybutyryl-CoA + Acetate (R05336, EC 2.8.3.-). Catalysed by 4-hydroxybutyrate CoA-transferase: cat (HMPREF0389_00912).
* 2-Methylpropanoyl-CoA <=> 2-Methylprop-2-enoyl-CoA. 2-Methylpropanoyl-CoA + Acceptor <=> 2-Methylprop-2-enoyl-CoA + Reduced acceptor (R02661, EC 1.3.8.1). Catalysed by butyryl-CoA dehydrogenase: HMPREF0389_00744.
* (S)-Methylmalonate semialdehyde <=> Methylmalonate. (S)-Methylmalonate semialdehyde + NAD+ + H2O <=> Methylmalonate + NADH + H+ (R03869, EC 1.2.1.3). Catalysed by aldehyde dehydrogenase (NAD+): HMPREF0389_01027.
* GTP <=> Guanosine 3'-diphosphate 5'-triphosphate. ATP + GTP <=> AMP + Guanosine 3'-diphosphate 5'-triphosphate (R00429, EC 2.7.6.5). Catalysed by GTP diphosphokinase / guanosine-3',5'-bis(diphosphate) 3'-diphosphatase: HMPREF0389_00469; GTP pyrophosphokinase: HMPREF0389_00544, HMPREF0389_01594.
* Guanosine 3'-diphosphate 5'-triphosphate <=> Guanosine 3',5'-bis(diphosphate). Guanosine 3'-diphosphate 5'-triphosphate + H2O <=> Guanosine 3',5'-bis(diphosphate) + Orthophosphate (R03409, EC 3.6.1.11, 3.6.1.40). Catalysed by exopolyphosphatase / guanosine-5'-triphosphate,3'-diphosphate pyrophosphatase: HMPREF0389_00580, HMPREF0389_00593.
* Guanosine 3',5'-bis(diphosphate) <=> GDP. Guanosine 3',5'-bis(diphosphate) + H2O <=> GDP + Diphosphate (R00336, EC 3.1.7.2). Catalysed by GTP diphosphokinase / guanosine-3',5'-bis(diphosphate) 3'-diphosphatase: HMPREF0389_00469.
* GDP <=> GTP. GTP + Pyruvate <=> GDP + Phosphoenolpyruvate (R00430, EC 2.7.1.40). Catalysed by pyruvate kinase: pyk.
* Guanine <=> GMP. GMP + Diphosphate <=> Guanine + 5-Phospho-alpha-D-ribose 1-diphosphate (R01229, EC 2.4.2.8). Catalysed by hypoxanthine phosphoribosyltransferase: hpt (HMPREF0389_00038), hpt (HMPREF0389_00065).
* Xanthine <=> Xanthosine 5'-phosphate. Xanthosine 5'-phosphate + Diphosphate <=> Xanthine + 5-Phospho-alpha-D-ribose 1-diphosphate (R02142, EC 2.4.2.8). Catalysed by hypoxanthine phosphoribosyltransferase: hpt.
* Xanthosine <=> Xanthine. Xanthosine + Orthophosphate <=> Xanthine + alpha-D-Ribose 1-phosphate (R02297, EC 2.4.2.1). Catalysed by purine-nucleoside phosphorylase: HMPREF0389_01007.
